Vitamin B6 metabolism in an organism or community that the file does not name
Subsystem of CH8-bin.7 (IdunBurgos/Enrichment_cultures_GEM_analysis), a genome-scale metabolic model of an organism or community that the file does not name. It holds 3 reactions.
The model file names no subsystems; reactions are grouped by the subsystem or pathway that their identifiers have in BiGG, VMH, KEGG or MetaCyc, so a group may be only a fragment of its pathway.

- 2-Oxoglutarate + Pyridoxamine 5'-phosphate => D-Glutamate + Pyridoxal 5'-phosphate in the cytosol. P52O, no gene assigned.
- Pyridoxamine + Pyruvate <=> L-Alanine + Pyridoxal in the cytosol. Pyridoxamine-pyruvic transaminase, no gene assigned.
- Oxaloacetate + Pyridoxamine => L-Aspartate + Pyridoxal in the cytosol. PYOA, no gene assigned.